Xylene degradation in Limosilactobacillus reuteri
Subsystem of Lactobacillus reuteri strain 111b (Tjmoutinho/Lactobacillus), a genome-scale metabolic model of Limosilactobacillus reuteri. It holds 3 reactions and 2 genes.
The model file names no subsystems; reactions are grouped by the subsystem or pathway that their identifiers have in BiGG, VMH, KEGG or MetaCyc, so a group may be only a fragment of its pathway.

reaction | equation | compartment | EC | gene rule | PMID
rxn03665_c: 2-Hydroxy-6-oxo-7-methylocta-2,4-dienoate acylhydrolase | H2O + 2-Hydroxy-6-oxo-7-methylocta-2,4-dienoate ⇌ H+ + Oxopent-4-enoate + Isobutyrate | cytosol | 3.7.1.- | 1598_._333_._peg_._1539 | -
rxn03486_c: 2-hydroxymuconic semi-aldehyde (m-xylene) | Acetate + H+ + Oxopent-4-enoate ⇌ H2O + 2-Hydroxy-6-oxo-hept-2,4-dienoate | cytosol | 3.7.1.- | 1598_._333_._peg_._1539 | -
rxn09944_c: propanal:NAD+ oxidoreductase (CoA-acylating) | NAD + CoA + Propanal ⇌ NADH + H+ + Propionyl-CoA | cytosol | 1.2.1.-, 1.2.1.87 | 1598_._333_._peg_._1558 | -

Genes: 1598_._333_._peg_._1539, 1598_._333_._peg_._1558